Path2Models BMID000000141111: Arachidonic acid metabolism
Organism: Zunongwangia profunda (strain DSM 18752 / CCTCC AB 206139 / SM-A87)
4 reactions and 4 genes.
The model assigns no subsystems; reactions are grouped by the KEGG pathway of their KEGG reaction, so a group may be only a fragment of its pathway. Arrows are two-way because the pipeline did not curate directions.

1. Glutathione: 15-HPETE oxidoreductase (MNXR17089_i), EC 1.11.1.9
   15(S)-HPETE(1-) + 2 glutathione ⇌ glutathione disulfide(2-) + H2O + 15(S)-HETE(1-)  (intracellular)
   Genes: ZPR_RS03710 [ZPR_0771] or ZPR_RS07545 [ZPR_1590]

2. Glutathione: 5-HPETE oxidoreductase (MNXR60350_i), EC 1.11.1.9
   2 glutathione + 5(S)-HPTE ⇌ glutathione disulfide(2-) + H2O + 5-hydroxy-6E,8Z,11Z,14Z-icosatetraenoate  (intracellular)
   Genes: ZPR_RS03710 [ZPR_0771] or ZPR_RS07545 [ZPR_1590]

3. Phosphatidylcholine 2-acylhydrolase (MNXR48431_i), EC 3.1.1.4
   arachidonate + 1-acylglycerophosphocholine ⇌ a 1,2-diacyl-sn-glycero-3-phosphocholine + H2O  (intracellular)
   Genes: ZPR_RS01415 [ZPR_0295]

4. (5-Glutamyl)-peptide:amino-acid 5-glutamyltransferase (MNXR59551_i), EC 2.3.2.2
   H(+) + an L-amino acid + leukotriene C4 ⇌ 5-L-glutamyl amino acid + leukotriene D4  (intracellular)
   Genes: ggt [ZPR_2284] or ggt [ZPR_4704]

Genes: ZPR_RS03710, ZPR_RS07545, ZPR_RS01415, ggt